A KEGG organism pathway
Organism: Kwoniella bestiolae (Eukaryotes > Fungi > Basidiomycetes > Tremellomycetes) (part 4 of 8)
Projected from a reference pathway through KEGG orthologs, so not all of it need apply to this organism.

Reaction sequence 60:
10) From the product of step 7: Glycine <=> Ammonia. Reaction R01221 (I302_102040, I302_100684, I302_104112, I302_107076), as in step 4 of reaction sequence 31.

Reaction sequence 61 (genes listed for only part of it):
1) L-Methionine <=> S-Adenosyl-L-methionine. Orthophosphate + Diphosphate + S-Adenosyl-L-methionine <=> ATP + L-Methionine + H2O (R00177, EC 2.5.1.6). Catalysed by S-adenosylmethionine synthetase: I302_103329 (30206431), I302_105204 (30212891).
2) S-Adenosyl-L-methionine <=> S-Adenosylmethioninamine. S-Adenosyl-L-methionine + H+ <=> S-Adenosylmethioninamine + CO2 (R00178, EC 4.1.1.50). Catalysed by S-adenosylmethionine decarboxylase: I302_105696 (30209215).
3) S-Adenosylmethioninamine <=> 5'-Methylthioadenosine. S-Adenosylmethioninamine + Putrescine <=> 5'-Methylthioadenosine + Spermidine (R01920, EC 2.5.1.16). Catalysed by spermidine synthase / saccharopine dehydrogenase (NADP+, L-glutamate-forming): I302_107401.
4) 5'-Methylthioadenosine <=> 5-Methylthio-D-ribose. Reaction R01401. No gene is listed for this step.
5) 5-Methylthio-D-ribose <=> S-Methyl-5-thio-D-ribose 1-phosphate. Reaction R04143. No gene is listed for this step.
  Alternative to steps 4-5: 5'-Methylthioadenosine <=> S-Methyl-5-thio-D-ribose 1-phosphate. 5'-Methylthioadenosine + Orthophosphate <=> Adenine + S-Methyl-5-thio-D-ribose 1-phosphate (R01402, EC 2.4.2.28). Catalysed by 5'-methylthioadenosine phosphorylase: I302_105919 (30209442).
6) S-Methyl-5-thio-D-ribose 1-phosphate <=> S-Methyl-5-thio-D-ribulose 1-phosphate (R04420, EC 5.3.1.23). Catalysed by methylthioribose-1-phosphate isomerase: I302_108050 (30211983).
7) S-Methyl-5-thio-D-ribulose 1-phosphate <=> 2,3-Diketo-5-methylthiopentyl-1-phosphate. S-Methyl-5-thio-D-ribulose 1-phosphate <=> 2,3-Diketo-5-methylthiopentyl-1-phosphate + H2O (R07392, EC 4.2.1.109). Catalysed by methylthioribulose-1-phosphate dehydratase: I302_101985 (30205068).
8) 2,3-Diketo-5-methylthiopentyl-1-phosphate <=> 2-Hydroxy-3-keto-5-methylthiopentenyl-1-phosphate. Reaction R07393. No gene is listed for this step.
9) 2-Hydroxy-3-keto-5-methylthiopentenyl-1-phosphate <=> 1,2-Dihydroxy-5-(methylthio)pent-1-en-3-one. Reaction R07394. No gene is listed for this step.
10) 1,2-Dihydroxy-5-(methylthio)pent-1-en-3-one <=> 4-Methylthio-2-oxobutanoic acid. 1,2-Dihydroxy-5-(methylthio)pent-1-en-3-one + Oxygen <=> 4-Methylthio-2-oxobutanoic acid + Formate (R07364, EC 1.13.11.54). Catalysed by 1,2-dihydroxy-3-keto-5-methylthiopentene dioxygenase: I302_103443 (30206542).
11) 4-Methylthio-2-oxobutanoic acid <=> L-Methionine. 4-Methylthio-2-oxobutanoic acid + L-Glutamate <=> L-Methionine + 2-Oxoglutarate (R07396, EC 2.6.1.5). Catalysed by tyrosine aminotransferase: I302_101015.

Reaction sequence 62 (genes listed for only part of it):
1) L-Aspartate <=> 4-Phospho-L-aspartate. Reaction R00480 (I302_108300), as in step 1 of reaction sequence 19.
2) 4-Phospho-L-aspartate <=> L-Aspartate 4-semialdehyde. Reaction R02291 (I302_105834), as in step 2 of reaction sequence 19.
3) L-Aspartate 4-semialdehyde <=> L-Homoserine. Reaction R01773 (I302_100183), as in step 3 of reaction sequence 19. Alternatively: Reaction R01775 (I302_100183), as in step 3 of reaction sequence 19.
4) L-Homoserine <=> O-Succinyl-L-homoserine. Succinyl-CoA + L-Homoserine <=> CoA + O-Succinyl-L-homoserine (R01777, EC 2.3.1.46). Catalysed by homoserine O-acetyltransferase/O-succinyltransferase: I302_106151 (30209673).
5) O-Succinyl-L-homoserine <=> L-Cystathionine. O-Succinyl-L-homoserine + L-Cysteine <=> L-Cystathionine + Succinate (R03260, EC 2.5.1.48). Catalysed by cystathionine gamma-synthase: I302_102026 (30205109).
6) From the product of step 3: L-Homoserine <=> O-Phospho-L-homoserine. Reaction R01771 (I302_107182), as in step 4 of reaction sequence 19.
7) O-Phospho-L-homoserine <=> L-Cystathionine. Reaction R13363. No gene is listed for this step.
8) L-Cystathionine <=> L-Homocysteine. Reaction R01286. No gene is listed for this step.
9) L-Homocysteine <=> L-Methionine. 5-Methyltetrahydropteroyltri-L-glutamate + L-Homocysteine <=> Tetrahydropteroyltri-L-glutamate + L-Methionine (R04405, EC 2.1.1.14). Catalysed by 5-methyltetrahydropteroyltriglutamate--homocysteine methyltransferase: I302_103681 (30206785).

Reaction sequence 63 (genes listed for only part of it):
1) L-Glutamyl-tRNA(Glu) <=> (S)-4-Amino-5-oxopentanoate. Reaction R04109. No gene is listed for this step.
2) (S)-4-Amino-5-oxopentanoate <=> 5-Aminolevulinate. Reaction R02272 (I302_101585), as in step 3 of reaction sequence 59.
3) 5-Aminolevulinate <=> Porphobilinogen. Reaction R00036 (I302_106088), as in step 2 of reaction sequence 13.
4) Porphobilinogen <=> Hydroxymethylbilane. Reaction R00084 (I302_104362), as in step 3 of reaction sequence 13.
5) Hydroxymethylbilane <=> Uroporphyrinogen III. Reaction R03165 (I302_103488), as in step 4 of reaction sequence 13.
6) Uroporphyrinogen III <=> Precorrin 2. 2 S-Adenosyl-L-methionine + Uroporphyrinogen III <=> 2 S-Adenosyl-L-homocysteine + Precorrin 2 (R03194, EC 2.1.1.107). Catalysed by uroporphyrin-III C-methyltransferase: I302_109170 (30212715).
7) Precorrin 2 <=> Sirohydrochlorin. Precorrin 2 + NAD+ <=> Sirohydrochlorin + NADH + H+ (R03947, EC 1.3.1.76). Catalysed by precorrin-2 dehydrogenase / sirohydrochlorin ferrochelatase: I302_101412 (30204493).
8) Sirohydrochlorin <=> Siroheme. Siroheme + 2 H+ <=> Fe2+ + Sirohydrochlorin (R02864, EC 4.99.1.4). Catalysed by precorrin-2 dehydrogenase / sirohydrochlorin ferrochelatase: I302_101412.

Reaction sequence 64 (genes listed for only part of it):
1) L-Glutamyl-tRNA(Glu) <=> (S)-4-Amino-5-oxopentanoate. Reaction R04109. No gene is listed for this step.
2) (S)-4-Amino-5-oxopentanoate <=> 5-Aminolevulinate. Reaction R02272 (I302_101585), as in step 3 of reaction sequence 59.
3) 5-Aminolevulinate <=> Porphobilinogen. Reaction R00036 (I302_106088), as in step 2 of reaction sequence 13.
4) Porphobilinogen <=> Hydroxymethylbilane. Reaction R00084 (I302_104362), as in step 3 of reaction sequence 13.
5) Hydroxymethylbilane <=> Uroporphyrinogen III. Reaction R03165 (I302_103488), as in step 4 of reaction sequence 13.
6) Uroporphyrinogen III <=> Coproporphyrinogen III. Reaction R03197 (I302_105493), as in step 5 of reaction sequence 13.
7) Coproporphyrinogen III <=> Coproporphyrin III. Coproporphyrinogen III + 3 Oxygen <=> Coproporphyrin III + 3 Hydrogen peroxide (R04178, EC 1.3.3.15). Catalysed by protoporphyrinogen/coproporphyrinogen III oxidase: I302_108435.
8) Coproporphyrin III <=> Fe-coproporphyrin III. Fe-coproporphyrin III + 2 H+ <=> Coproporphyrin III + Fe2+ (R11329, EC 4.99.1.9). Catalysed by protoporphyrin/coproporphyrin ferrochelatase: I302_101493.
9) Fe-coproporphyrin III <=> Heme. Reaction R11522. No gene is listed for this step.

Reaction sequence 65 (genes listed for only part of it):
1) GTP <=> 2,5-Diamino-6-(5-phospho-D-ribosylamino)pyrimidin-4(3H)-one. GTP + 4 H2O <=> Formate + 2,5-Diamino-6-(5-phospho-D-ribosylamino)pyrimidin-4(3H)-one + 2 Orthophosphate (R00425, EC 3.5.4.25). Catalysed by GTP cyclohydrolase II: I302_102004 (30205087).
2) 2,5-Diamino-6-(5-phospho-D-ribosylamino)pyrimidin-4(3H)-one => 2,5-Diamino-6-(5-phospho-D-ribitylamino)pyrimidin-4(3H)-one. 2,5-Diamino-6-(5-phospho-D-ribosylamino)pyrimidin-4(3H)-one + NADH + H+ <=> 2,5-Diamino-6-(5-phospho-D-ribitylamino)pyrimidin-4(3H)-one + NAD+ (R09375, EC 1.1.1.302). Catalysed by 2,5-diamino-6-(ribosylamino)-4(3H)-pyrimidinone 5'-phosphate reductase: I302_102892 (30205986). Alternatively: 2,5-Diamino-6-(5-phospho-D-ribosylamino)pyrimidin-4(3H)-one + NADPH + H+ <=> 2,5-Diamino-6-(5-phospho-D-ribitylamino)pyrimidin-4(3H)-one + NADP+ (R09376, EC 1.1.1.302). Catalysed by 2,5-diamino-6-(ribosylamino)-4(3H)-pyrimidinone 5'-phosphate reductase: I302_102892.
3) 2,5-Diamino-6-(5-phospho-D-ribitylamino)pyrimidin-4(3H)-one <=> 5-Amino-6-(5'-phospho-D-ribitylamino)uracil. Reaction R09377. No gene is listed for this step.
4) 5-Amino-6-(5'-phospho-D-ribitylamino)uracil <=> 5-Amino-6-(1-D-ribitylamino)uracil. Reaction R07280. No gene is listed for this step.
5) New starting compound: D-Ribulose 5-phosphate <=> L-3,4-Dihydroxybutan-2-one 4-phosphate. D-Ribulose 5-phosphate <=> L-3,4-Dihydroxybutan-2-one 4-phosphate + Formate (R07281, EC 4.1.99.12). Catalysed by 3,4-dihydroxy 2-butanone 4-phosphate synthase: I302_108669 (30212203).
6) 5-Amino-6-(1-D-ribitylamino)uracil + L-3,4-Dihydroxybutan-2-one 4-phosphate <=> 6,7-Dimethyl-8-(D-ribityl)lumazine. 5-Amino-6-(1-D-ribitylamino)uracil + L-3,4-Dihydroxybutan-2-one 4-phosphate <=> 6,7-Dimethyl-8-(D-ribityl)lumazine + 2 H2O + Orthophosphate (R04457, EC 2.5.1.78). Catalysed by 6,7-dimethyl-8-ribityllumazine synthase: I302_101250 (30209021).
7) 6,7-Dimethyl-8-(D-ribityl)lumazine <=> Riboflavin. 2 6,7-Dimethyl-8-(D-ribityl)lumazine <=> Riboflavin + 5-Amino-6-(1-D-ribitylamino)uracil (R00066, EC 2.5.1.9). Catalysed by riboflavin synthase: I302_102356 (30205448).
8) Riboflavin <=> FMN. ATP + Riboflavin <=> ADP + FMN (R00549, EC 2.7.1.26). Catalysed by riboflavin kinase: I302_102364 (30205455).
9) FMN <=> FAD. ATP + FMN <=> Diphosphate + FAD (R00161, EC 2.7.7.2). Catalysed by FAD synthetase: I302_103664 (30206768).

Reaction sequence 66 (genes listed for only part of it):
1) L-Tryptophan <=> L-Formylkynurenine. L-Tryptophan + Oxygen <=> L-Formylkynurenine (R00678, EC 1.13.11.52). Catalysed by indoleamine 2,3-dioxygenase: I302_104234 (30207342).
2) L-Formylkynurenine <=> L-Kynurenine. Reaction R01959. No gene is listed for this step.
3) L-Kynurenine <=> 3-Hydroxy-L-kynurenine. L-Kynurenine + Oxygen + NADPH + H+ <=> 3-Hydroxy-L-kynurenine + NADP+ + H2O (R01960, EC 1.14.13.9). Catalysed by kynurenine 3-monooxygenase: I302_104119 (30207226).
4) 3-Hydroxy-L-kynurenine <=> 3-Hydroxyanthranilate. 3-Hydroxy-L-kynurenine + H2O <=> 3-Hydroxyanthranilate + L-Alanine (R02668, EC 3.7.1.3). Catalysed by kynureninase: I302_104091 (30207196).
5) 3-Hydroxyanthranilate <=> 2-Amino-3-carboxymuconate semialdehyde. 3-Hydroxyanthranilate + Oxygen <=> 2-Amino-3-carboxymuconate semialdehyde (R02665, EC 1.13.11.6). Catalysed by 3-hydroxyanthranilate 3,4-dioxygenase: I302_104744 (30213585).
6) 2-Amino-3-carboxymuconate semialdehyde <=> Quinolinate. Quinolinate + H2O <=> 2-Amino-3-carboxymuconate semialdehyde (R04293). Non-enzymatic.
7) Quinolinate <=> Nicotinate D-ribonucleotide. Nicotinate D-ribonucleotide + Diphosphate + CO2 <=> Quinolinate + 5-Phospho-alpha-D-ribose 1-diphosphate (R03348, EC 2.4.2.19). Catalysed by nicotinate-nucleotide pyrophosphorylase (carboxylating): I302_104092 (30207197).
8) Nicotinate D-ribonucleotide <=> Deamino-NAD+. ATP + Nicotinate D-ribonucleotide <=> Diphosphate + Deamino-NAD+ (R03005, EC 2.7.7.1, 2.7.7.18). Catalysed by nicotinamide mononucleotide adenylyltransferase: I302_101417 (30204498); nicotinamide-nucleotide adenylyltransferase: I302_108723 (30212259).
9) Deamino-NAD+ <=> NAD+. ATP + Deamino-NAD+ + L-Glutamine + H2O <=> AMP + Diphosphate + NAD+ + L-Glutamate (R00257, EC 6.3.5.1). Catalysed by NAD+ synthase (glutamine-hydrolysing): I302_103509 (30206610).

Reaction sequence 67 (genes listed for only part of it):
1) D-Glucose 1-phosphate <=> UDP-glucose. Reaction R00289 (I302_104261), as in step 3 of reaction sequence 41.
2) UDP-glucose <=> UDP-glucuronate. UDP-glucose + H2O + 2 NAD+ <=> UDP-glucuronate + 2 NADH + 2 H+ (R00286, EC 1.1.1.22). Catalysed by UDPglucose 6-dehydrogenase: I302_109163 (30212708).
3) UDP-glucuronate <=> beta-D-Glucuronoside. Reaction R01383. No gene is listed for this step.
4) beta-D-Glucuronoside <=> D-Glucuronate. H2O + beta-D-Glucuronoside <=> D-Glucuronate + Alcohol (R01478, EC 3.2.1.31). Catalysed by beta-glucuronidase: I302_104666 (30213664).
5) D-Glucuronate <=> L-Gulonate. L-Gulonate + NADP+ <=> D-Glucuronate + NADPH + H+ (R01481, EC 1.1.1.2). Catalysed by alcohol dehydrogenase (NADP+): I302_102316 (30205407), I302_102979 (30206074), I302_100487 (30208259), I302_106897 (30210236), I302_108573 (30211453).
6) L-Gulonate <=> L-Gulono-1,4-lactone. L-Gulono-1,4-lactone + H2O <=> L-Gulonate (R02933, EC 3.1.1.17). Catalysed by gluconolactonase: I302_103745 (30206847), I302_100255 (30208027), I302_104664 (30213666).
7) L-Gulono-1,4-lactone => Ascorbate. L-Gulono-1,4-lactone + Oxygen <=> L-xylo-Hexulonolactone + Hydrogen peroxide (R03184, EC 1.1.3.8). Catalysed by L-gulonolactone oxidase: I302_106946 (30210187). Then: Ascorbate <=> L-xylo-Hexulonolactone (R00647). Non-enzymatic. Alternatively: L-Gulono-1,4-lactone + Oxygen <=> Ascorbate + Hydrogen peroxide (R10053, EC 1.1.3.8). Catalysed by L-gulonolactone oxidase: I302_106946.

Reaction sequence 68 (genes listed for only part of it):
1) Acetyl-CoA <=> Acetoacetyl-CoA. Reaction R00238 (I302_102347, I302_103234, I302_103285), as in step 28 of reaction sequence 2.
2) Acetoacetyl-CoA + Acetyl-CoA <=> (S)-3-Hydroxy-3-methylglutaryl-CoA. (S)-3-Hydroxy-3-methylglutaryl-CoA + CoA <=> Acetyl-CoA + H2O + Acetoacetyl-CoA (R01978, EC 2.3.3.10). Catalysed by hydroxymethylglutaryl-CoA synthase: I302_104691 (30213639).
3) (S)-3-Hydroxy-3-methylglutaryl-CoA <=> (R)-Mevalonate. (R)-Mevalonate + CoA + 2 NADP+ <=> (S)-3-Hydroxy-3-methylglutaryl-CoA + 2 NADPH + 2 H+ (R02082, EC 1.1.1.34). Catalysed by hydroxymethylglutaryl-CoA reductase (NADPH): I302_100925 (30208701).
4) (R)-Mevalonate <=> (R)-5-Phosphomevalonate. Reaction R02245. No gene is listed for this step.
5) (R)-5-Phosphomevalonate <=> (R)-5-Diphosphomevalonate. ATP + (R)-5-Phosphomevalonate <=> ADP + (R)-5-Diphosphomevalonate (R03245, EC 2.7.4.2). Catalysed by phosphomevalonate kinase: I302_102711 (30205803).
6) (R)-5-Diphosphomevalonate <=> Isopentenyl diphosphate. ATP + (R)-5-Diphosphomevalonate <=> ADP + Orthophosphate + Isopentenyl diphosphate + CO2 (R01121, EC 4.1.1.33). Catalysed by diphosphomevalonate decarboxylase: I302_106559 (30210578).
7) Isopentenyl diphosphate <=> Dimethylallyl diphosphate (R01123, EC 5.3.3.2). Catalysed by isopentenyl-diphosphate Delta-isomerase: I302_105884 (30209408).

Reaction sequence 69 (genes listed for only part of it):
1) Propanoyl-CoA <=> Propenoyl-CoA. Propanoyl-CoA + Oxygen <=> Propenoyl-CoA + Hydrogen peroxide (R12356, EC 1.3.3.6). Catalysed by acyl-CoA oxidase: I302_107251.
2) Propenoyl-CoA <=> 3-Hydroxypropionyl-CoA. 3-Hydroxypropionyl-CoA <=> Propenoyl-CoA + H2O (R03045, EC 4.2.1.17, 4.2.1.-). Catalysed by enoyl-CoA hydratase: I302_106313; multifunctional beta-oxidation protein: I302_104706 (30213622).
3) 3-Hydroxypropionyl-CoA <=> 3-Hydroxypropanoate. 3-Hydroxypropanoate + CoA <=> 3-Hydroxypropionyl-CoA + H2O (R03158, EC 3.1.2.4). Catalysed by 3-hydroxyisobutyryl-CoA hydrolase: I302_105976 (30209499).
4) 3-Hydroxypropanoate <=> 3-Oxopropanoate. Reaction R01608. No gene is listed for this step.
5) 3-Oxopropanoate <=> Acetyl-CoA. 3-Oxopropanoate + CoA + NAD+ <=> Acetyl-CoA + CO2 + NADH + H+ (R00705, EC 1.2.1.18, 1.2.1.27). Catalysed by malonate-semialdehyde dehydrogenase (acetylating) / methylmalonate-semialdehyde dehydrogenase: I302_108295 (30211736). Alternatively: 3-Oxopropanoate + CoA + NADP+ <=> Acetyl-CoA + CO2 + NADPH + H+ (R00706, EC 1.2.1.18). Catalysed by malonate-semialdehyde dehydrogenase (acetylating) / methylmalonate-semialdehyde dehydrogenase: I302_108295.

Reaction sequence 70 (genes listed for only part of it):
1) UDP-glucose <=> UDP-glucuronate. Reaction R00286 (I302_109163), as in step 2 of reaction sequence 67.
2) UDP-glucuronate <=> beta-D-Glucuronoside. Reaction R01383. No gene is listed for this step.
3) beta-D-Glucuronoside <=> D-Glucuronate. Reaction R01478 (I302_104666), as in step 4 of reaction sequence 67.
4) D-Glucuronate <=> L-Gulonate. Reaction R01481 (I302_102316, I302_102979, I302_100487, I302_106897, I302_108573), as in step 5 of reaction sequence 67.
5) L-Gulonate <=> 3-Dehydro-L-gulonate. Reaction R02640. No gene is listed for this step.
6) 3-Dehydro-L-gulonate <=> L-Xylulose. Reaction R01905. No gene is listed for this step.
7) L-Xylulose <=> Xylitol. Reaction R01904. No gene is listed for this step.
8) Xylitol <=> D-Xylulose. Xylitol + NAD+ <=> D-Xylulose + NADH + H+ (R01896, EC 1.1.1.14, 1.1.1.9). Catalysed by L-iditol 2-dehydrogenase: I302_100357 (30208129); D-xylulose reductase: I302_102181 (30205267), I302_105584 (30209102), I302_105853 (30209376), I302_105972 (30209495).
9) D-Xylulose <=> D-Xylulose 5-phosphate. ATP + D-Xylulose <=> ADP + D-Xylulose 5-phosphate (R01639, EC 2.7.1.17). Catalysed by xylulokinase: I302_102685 (30205778).

Reaction sequence 71:
1) (Glc)2 (GlcNAc)2 (Man)9 (Asn)1 <=> (Glc)1 (GlcNAc)2 (Man)9 (Asn)1. H2O + G00171 <=> D-Glucose + G00010 (R05980, EC 3.2.1.207). Catalysed by mannosyl-oligosaccharide alpha-1,3-glucosidase: I302_104795 (30213535).
2) (Glc)1 (GlcNAc)2 (Man)9 (Asn)1 <=> (GlcNAc)2 (Man)9 (Asn)1. H2O + G00010 <=> D-Glucose + G00011 (R05981, EC 3.2.1.207). Catalysed by mannosyl-oligosaccharide alpha-1,3-glucosidase: I302_104795.
3) (GlcNAc)2 (Man)9 (Asn)1 <=> (GlcNAc)2 (Man)8 (Asn)1. H2O + G00011 <=> D-Mannose + G10694 (R06722, EC 3.2.1.209). Catalysed by endoplasmic reticulum Man9GlcNAc2 1,2-alpha-mannosidase: I302_107808 (30210851).
4) (GlcNAc)2 (Man)8 (Asn)1 <=> (GlcNAc)2 (Man)5 (Asn)1. G10694 + 3 H2O <=> G00012 + 3 D-Mannose (R12479, EC 3.2.1.113). Catalysed by mannosyl-oligosaccharide alpha-1,2-mannosidase: I302_104707 (30213621).
5) (GlcNAc)2 (Man)5 (Asn)1 => (GlcNAc)2 (Man)9 (Asn)1. GDP-D-mannose + G10694 <=> GDP + G01813 (R08599, EC 2.4.1.232). Catalysed by alpha 1,6-mannosyltransferase: I302_101528 (30204611), I302_103064 (30206161), I302_106794 (30210339).

Reaction sequence 72 (genes listed for only part of it):
1) L-Valine <=> 3-Methyl-2-oxobutanoic acid. Reaction R01214 (I302_103144, I302_107079), as in step 5 of reaction sequence 6.
2) 3-Methyl-2-oxobutanoic acid <=> 2-Dehydropantoate. Reaction R01226. No gene is listed for this step.
3) 2-Dehydropantoate <=> (R)-Pantoate. (R)-Pantoate + NADP+ <=> 2-Dehydropantoate + NADPH + H+ (R02472, EC 1.1.1.169). Catalysed by 2-dehydropantoate 2-reductase: I302_101768 (30204847), I302_101296 (30209069).
4) New starting compound: L-Aspartate <=> beta-Alanine. L-Aspartate <=> beta-Alanine + CO2 (R00489, EC 4.1.1.15). Catalysed by glutamate decarboxylase: I302_103460.
5) (R)-Pantoate + beta-Alanine <=> Pantothenate. ATP + (R)-Pantoate + beta-Alanine <=> AMP + Diphosphate + Pantothenate (R02473, EC 6.3.2.1). Catalysed by pantoate--beta-alanine ligase: I302_100752 (30208524).

Reaction sequence 73 (genes listed for only part of it):
1) Pantothenate <=> D-4'-Phosphopantothenate. ATP + Pantothenate <=> ADP + D-4'-Phosphopantothenate (R03018, EC 2.7.1.33). Catalysed by type II pantothenate kinase: I302_104255 (30207362).
2) D-4'-Phosphopantothenate <=> (R)-4'-Phosphopantothenoyl-L-cysteine. ATP + D-4'-Phosphopantothenate + L-Cysteine <=> AMP + Diphosphate + (R)-4'-Phosphopantothenoyl-L-cysteine (R04230, EC 6.3.2.51). Catalysed by phosphopantothenate---cysteine ligase (ATP): I302_107619 (30211041).
3) (R)-4'-Phosphopantothenoyl-L-cysteine <=> Pantetheine 4'-phosphate. (R)-4'-Phosphopantothenoyl-L-cysteine <=> Pantetheine 4'-phosphate + CO2 (R03269, EC 4.1.1.36). Catalysed by phosphopantothenoylcysteine decarboxylase: I302_105957 (30209480).
4) Pantetheine 4'-phosphate <=> Dephospho-CoA. Reaction R03035. No gene is listed for this step.
5) Dephospho-CoA <=> CoA. ATP + Dephospho-CoA <=> ADP + CoA (R00130, EC 2.7.1.24). Catalysed by dephospho-CoA kinase: I302_104125 (30207232).

Reaction sequence 74 (genes listed for only part of it):
1) D-Galacturonate <=> L-Galactonate. L-Galactonate + NADP+ <=> D-Galacturonate + NADPH + H+ (R07676, EC 1.1.1.-). Catalysed by D-galacturonate reductase: I302_104005 (30207109). Alternatively: L-Galactonate + NAD+ <=> D-Galacturonate + NADH + H+ (R10565, EC 1.1.1.-). Catalysed by D-galacturonate reductase: I302_104005.
2) L-Galactonate <=> 2-Dehydro-3-deoxy-L-galactonate. L-Galactonate <=> 2-Dehydro-3-deoxy-L-galactonate + H2O (R10532, EC 4.2.1.146). Catalysed by L-galactonate dehydratase: I302_108584 (30212121).
3) 2-Dehydro-3-deoxy-L-galactonate <=> L-Glyceraldehyde. Reaction R10550. No gene is listed for this step.
4) L-Glyceraldehyde <=> Glycerol. L-Glyceraldehyde + NADPH + H+ <=> Glycerol + NADP+ (R10563, EC 1.1.1.372). Catalysed by L-glyceraldehyde reductase: I302_104832 (30213498).

Reaction sequence 75 (genes listed for only part of it):
1) (6Z,9Z,12Z,15Z,18Z,21Z)-Tetracosahexaenoyl-CoA => (2E,6Z,9Z,12Z,15Z,18Z,21Z)-Tetracosaheptaenoyl-CoA. (6Z,9Z,12Z,15Z,18Z,21Z)-Tetracosahexaenoyl-CoA + Oxygen <=> (2E,6Z,9Z,12Z,15Z,18Z,21Z)-Tetracosaheptaenoyl-CoA + Hydrogen peroxide (R07934, EC 1.3.3.6). Catalysed by acyl-CoA oxidase: I302_107251.
2) (2E,6Z,9Z,12Z,15Z,18Z,21Z)-Tetracosaheptaenoyl-CoA => (3R,6Z,9Z,12Z,15Z,18Z,21Z)-3-Hydroxytetracosahexaenoyl-CoA. Reaction R07935. No gene is listed for this step.
3) (3R,6Z,9Z,12Z,15Z,18Z,21Z)-3-Hydroxytetracosahexaenoyl-CoA => (6Z,9Z,12Z,15Z,18Z,21Z)-3-Oxotetracosahexaenoyl-CoA. Reaction R07936. No gene is listed for this step.
4) (6Z,9Z,12Z,15Z,18Z,21Z)-3-Oxotetracosahexaenoyl-CoA => (4Z,7Z,10Z,13Z,16Z,19Z)-Docosahexaenoyl-CoA. (4Z,7Z,10Z,13Z,16Z,19Z)-Docosahexaenoyl-CoA + Acetyl-CoA <=> CoA + (6Z,9Z,12Z,15Z,18Z,21Z)-3-Oxotetracosahexaenoyl-CoA (R07937, EC 2.3.1.16). Catalysed by acetyl-CoA acyltransferase 1: I302_103285.
5) New starting compound: (6Z,9Z,12Z,15Z,18Z)-Tetracosapentaenoyl-CoA => (2E,6Z,9Z,12Z,15Z,18Z)-Tetracosahexaenoyl-CoA. (6Z,9Z,12Z,15Z,18Z)-Tetracosapentaenoyl-CoA + Oxygen <=> (2E,6Z,9Z,12Z,15Z,18Z)-Tetracosahexaenoyl-CoA + Hydrogen peroxide (R07950, EC 1.3.3.6). Catalysed by acyl-CoA oxidase: I302_107251.
6) (2E,6Z,9Z,12Z,15Z,18Z)-Tetracosahexaenoyl-CoA => (3R,6Z,9Z,12Z,15Z,18Z)-3-Hydroxytetracosapentaenoyl-CoA. Reaction R07951. No gene is listed for this step.
7) (3R,6Z,9Z,12Z,15Z,18Z)-3-Hydroxytetracosapentaenoyl-CoA => (6Z,9Z,12Z,15Z,18Z)-3-Oxotetracosapentaenoyl-CoA. Reaction R07952. No gene is listed for this step.
8) (6Z,9Z,12Z,15Z,18Z)-3-Oxotetracosapentaenoyl-CoA => (4Z,7Z,10Z,13Z,16Z)-Docosapentaenoyl-CoA. (4Z,7Z,10Z,13Z,16Z)-Docosapentaenoyl-CoA + Acetyl-CoA <=> CoA + (6Z,9Z,12Z,15Z,18Z)-3-Oxotetracosapentaenoyl-CoA (R07953, EC 2.3.1.16). Catalysed by acetyl-CoA acyltransferase 1: I302_103285.

Reaction sequence 76 (genes listed for only part of it):
1) Glycine + NAD+ <=> ADP-5-ethyl-4-methylthiazole-2-carboxylate. Reaction R10685. No gene is listed for this step.
2) ADP-5-ethyl-4-methylthiazole-2-carboxylate <=> 2-(2-Carboxy-4-methylthiazol-5-yl)ethyl phosphate. Reaction R10711. No gene is listed for this step.
3) New starting compound: Pyridoxal phosphate <=> 4-Amino-2-methyl-5-(phosphooxymethyl)pyrimidine. Reaction R10686. No gene is listed for this step.
4) 4-Amino-2-methyl-5-(phosphooxymethyl)pyrimidine <=> 4-Amino-5-hydroxymethyl-2-methylpyrimidine diphosphate. ATP + 4-Amino-2-methyl-5-(phosphooxymethyl)pyrimidine <=> ADP + 4-Amino-5-hydroxymethyl-2-methylpyrimidine diphosphate (R04509, EC 2.7.4.7). Catalysed by hydroxymethylpyrimidine/phosphomethylpyrimidine kinase / thiaminase: I302_107273 (30211390).
5) 4-Amino-5-hydroxymethyl-2-methylpyrimidine diphosphate + 2-(2-Carboxy-4-methylthiazol-5-yl)ethyl phosphate <=> Thiamin monophosphate. 4-Amino-5-hydroxymethyl-2-methylpyrimidine diphosphate + 2-(2-Carboxy-4-methylthiazol-5-yl)ethyl phosphate <=> Thiamin monophosphate + Diphosphate + CO2 (R10712, EC 2.5.1.3). Catalysed by thiamine-phosphate diphosphorylase / hydroxyethylthiazole kinase: I302_108191 (30211842).
6) Thiamin monophosphate <=> Thiamine. Thiamin monophosphate + H2O <=> Thiamine + Orthophosphate (R02135, EC 3.1.3.2). Catalysed by low molecular weight phosphotyrosine protein phosphatase: I302_104921 (30213407).
7) Thiamine <=> Thiamin diphosphate. ATP + Thiamine <=> AMP + Thiamin diphosphate (R00619, EC 2.7.6.2). Catalysed by thiamine pyrophosphokinase: I302_108346 (30211680).

Reaction sequence 77 (genes listed for only part of it):
1) 1-Phosphatidyl-D-myo-inositol <=> 1-Phosphatidyl-1D-myo-inositol 4-phosphate. ATP + 1-Phosphatidyl-D-myo-inositol <=> ADP + 1-Phosphatidyl-1D-myo-inositol 4-phosphate (R03361, EC 2.7.1.67). Catalysed by phosphatidylinositol 4-kinase A: I302_108238 (30211795); phosphatidylinositol 4-kinase B: I302_107334 (30211329).
2) 1-Phosphatidyl-1D-myo-inositol 4-phosphate <=> 1-Phosphatidyl-D-myo-inositol 4,5-bisphosphate. ATP + 1-Phosphatidyl-1D-myo-inositol 4-phosphate <=> ADP + 1-Phosphatidyl-D-myo-inositol 4,5-bisphosphate (R03469, EC 2.7.1.68). Catalysed by 1-phosphatidylinositol-4-phosphate 5-kinase: I302_103378 (30206478).
3) 1-Phosphatidyl-D-myo-inositol 4,5-bisphosphate <=> D-myo-Inositol 1,4,5-trisphosphate. 1-Phosphatidyl-D-myo-inositol 4,5-bisphosphate + H2O <=> D-myo-Inositol 1,4,5-trisphosphate + 1,2-Diacyl-sn-glycerol (R03435, EC 3.1.4.11). Catalysed by phosphatidylinositol phospholipase C, delta: I302_104254 (30207361).
4) D-myo-Inositol 1,4,5-trisphosphate <=> 1D-myo-Inositol 1,3,4,5-tetrakisphosphate. Reaction R03433. No gene is listed for this step.

Reaction sequence 78 (genes listed for only part of it):
1) sn-Glycerol 3-phosphate <=> 1-Acyl-sn-glycerol 3-phosphate. sn-Glycerol 3-phosphate + Acyl-CoA <=> 1-Acyl-sn-glycerol 3-phosphate + CoA (R00851, EC 2.3.1.15). Catalysed by glycerol-3-phosphate O-acyltransferase / dihydroxyacetone phosphate acyltransferase: I302_104383 (30207490), I302_108298 (30211733).
2) 1-Acyl-sn-glycerol 3-phosphate <=> Phosphatidate. Phosphatidate + CoA <=> 1-Acyl-sn-glycerol 3-phosphate + Acyl-CoA (R02241, EC 2.3.1.51). Catalysed by lysophosphatidate acyltransferase: I302_103667 (30206771); lysophospholipid acyltransferase: I302_106040 (30209564).
3) Phosphatidate <=> 1,2-Diacyl-sn-glycerol. Phosphatidate + H2O <=> 1,2-Diacyl-sn-glycerol + Orthophosphate (R02239, EC 3.1.3.4). Catalysed by phosphatidate phosphatase LPIN: I302_102540 (30205627).
4) 1,2-Diacyl-sn-glycerol <=> Triacylglycerol. Reaction R02251. No gene is listed for this step.

Reaction sequence 79 (genes listed for only part of it):
1) Betaine <=> N,N-Dimethylglycine. Reaction R13016. No gene is listed for this step.
2) N,N-Dimethylglycine <=> Sarcosine. Reaction R01564 or R01565 or R13028. No gene is listed for this step.
3) Sarcosine <=> Glycine. Sarcosine + H2O + Oxygen <=> Glycine + Formaldehyde + Hydrogen peroxide (R00610, EC 1.5.3.1). Catalysed by sarcosine oxidase / L-pipecolate oxidase: I302_101809 (30204888), I302_102514 (30205603), I302_105580 (30209098), I302_106149 (30209671), I302_106386 (30209909), I302_106507 (30210634), I302_106440 (30210702), I302_109203 (30212748).
4) Glycine <=> L-Serine. Reaction R00945 (I302_100433), as in step 1 of reaction sequence 25.
5) L-Serine <=> Pyruvate. L-Serine <=> Pyruvate + Ammonia (R00220, EC 4.3.1.17, 4.3.1.19). Catalysed by threonine dehydratase: I302_103919 (30207023), I302_106443 (30210699); L-serine/L-threonine ammonia-lyase: I302_108042 (30211991), I302_107979 (30212056).

Reaction sequence 80 (genes listed for only part of it):
1) C22970 <=> C22971. C22970 + H2O <=> C22971 + Hexadecanoic acid (R13398, EC 3.-.-.-). Catalysed by GPI inositol-deacylase: I302_101011 (30208787).
2) C22971 <=> C22963. C22971 + H2O <=> C22963 + Ethanolamine phosphate (R13399, EC 3.1.-.-). Catalysed by ethanolamine phosphate phosphodiesterase: I302_101210 (30208982).
3) C22963 <=> C22964. C22963 + H2O <=> C22964 + Unsaturated fatty acid (R13394, EC 3.1.1.-). Catalysed by post-GPI attachment to proteins factor 3: I302_102494 (30205584).
4) C22964 <=> C22965. Reaction R13396. No gene is listed for this step.

Reaction sequence 81 (genes listed for only part of it):
1) 3-Phospho-D-glycerate <=> 3-Phosphonooxypyruvate. 3-Phospho-D-glycerate + NAD+ <=> 3-Phosphonooxypyruvate + NADH + H+ (R01513, EC 1.1.1.95). Catalysed by D-3-phosphoglycerate dehydrogenase / 2-oxoglutarate reductase: I302_102927 (30206022).
2) 3-Phosphonooxypyruvate <=> O-Phospho-L-serine. O-Phospho-L-serine + 2-Oxoglutarate <=> 3-Phosphonooxypyruvate + L-Glutamate (R04173, EC 2.6.1.52). Catalysed by phosphoserine aminotransferase: I302_102220 (30205309).
3) O-Phospho-L-serine <=> L-Serine. Reaction R00582. No gene is listed for this step.

Reaction sequence 82:
1) L-Glutamate <=> gamma-L-Glutamyl-L-cysteine. ATP + L-Glutamate + L-Cysteine <=> ADP + Orthophosphate + gamma-L-Glutamyl-L-cysteine (R00894, EC 6.3.2.2). Catalysed by glutamate---cysteine ligase catalytic subunit: I302_107055 (30210079).
2) gamma-L-Glutamyl-L-cysteine <=> Glutathione. ATP + gamma-L-Glutamyl-L-cysteine + Glycine <=> ADP + Orthophosphate + Glutathione (R00497, EC 6.3.2.3). Catalysed by glutathione synthase: I302_100619 (30208392).

Reaction sequence 83 (genes listed for only part of it):
1) Nitrate <=> Nitrite. Reaction R00791 or R00794 or R00796 or R00798. No gene is listed for this step.
2) Nitrite <=> Ammonia. Ammonia + 3 NAD+ + 2 H2O <=> Nitrite + 3 NADH + 3 H+ (R00787, EC 1.7.1.4). Catalysed by nitrite reductase (NAD(P)H): I302_102415 (30205504). Alternatively: Ammonia + 3 NADP+ + 2 H2O <=> Nitrite + 3 NADPH + 3 H+ (R00789, EC 1.7.1.4). Catalysed by nitrite reductase (NAD(P)H): I302_102415.

Reaction sequence 84 (genes listed for only part of it):
1) Pectin <=> Pectate. Reaction R02362. No gene is listed for this step.
2) Pectate <=> Digalacturonate. Pectate + H2O <=> Digalacturonate + Pectate (R02360, EC 3.2.1.15). Catalysed by polygalacturonase: I302_102352 (30205444).
3) Digalacturonate <=> D-Galacturonate. Digalacturonate + H2O <=> 2 D-Galacturonate (R07413, EC 3.2.1.67). Catalysed by galacturan 1,4-alpha-galacturonidase: I302_104469 (30207571), I302_105456 (30213137).

Reaction sequence 85 (genes listed for only part of it):
1) Choline <=> Choline phosphate. ATP + Choline <=> ADP + Choline phosphate (R01021, EC 2.7.1.32). Catalysed by choline kinase: I302_108351 (30211675).
2) Choline phosphate <=> CDP-choline. CTP + Choline phosphate <=> Diphosphate + CDP-choline (R01890, EC 2.7.7.15). Catalysed by choline-phosphate cytidylyltransferase: I302_103391 (30206491).
3) CDP-choline <=> Phosphatidylcholine. Reaction R01321. No gene is listed for this step.

Reaction sequence 86 (genes listed for only part of it):
1) GMP <=> Guanosine. GMP + H2O <=> Guanosine + Orthophosphate (R01227, EC 3.1.3.5). Catalysed by 5'-nucleotidase: I302_101071 (30208846).
2) Guanosine <=> Guanine. Reaction R02147. No gene is listed for this step.
3) Guanine <=> Xanthine. Guanine + H2O <=> Xanthine + Ammonia (R01676, EC 3.5.4.3). Catalysed by guanine deaminase: I302_107081 (30210053).
4) Xanthine <=> Urate. Reaction R02103 or R02107. No gene is listed for this step.

Reaction sequence 87 (genes listed for only part of it):
1) Lycopene <=> 3,4-Dehydrolycopene. Lycopene + Reduced acceptor + Oxygen <=> 3,4-Dehydrolycopene + Acceptor + H2O (R07518, EC 1.3.99.30). Catalysed by phytoene desaturase (3,4-didehydrolycopene-forming): I302_107868.
2) 3,4-Dehydrolycopene <=> Torulene (R10508, EC 5.5.1.19). Catalysed by 15-cis-phytoene synthase / lycopene beta-cyclase: I302_104889.
3) Torulene <=> 4'-Apo-beta,psi-caroten-4'-al. Reaction R09782. No gene is listed for this step.
4) 4'-Apo-beta,psi-caroten-4'-al <=> Neurosporaxanthin. Reaction R09783. No gene is listed for this step.

Further reactions:
  Cycloartenol <=> 24-Methylidenecycloartanol. Cycloartenol + S-Adenosyl-L-methionine <=> 24-Methylidenecycloartanol + S-Adenosyl-L-homocysteine (R07481, EC 2.1.1.41). Catalysed by sterol 24-C-methyltransferase: I302_105110.
  Obtusifoliol <=> 4alpha-Methyl-5alpha-ergosta-8,14,24(28)-trien-3beta-ol. Obtusifoliol + 3 [Reduced NADPH---hemoprotein reductase] + 3 Oxygen <=> 4alpha-Methyl-5alpha-ergosta-8,14,24(28)-trien-3beta-ol + Formate + 3 [Oxidized NADPH---hemoprotein reductase] + 4 H2O (R05731, EC 1.14.14.154). Catalysed by sterol 14alpha-demethylase: I302_105700.
  4alpha-Methyl-5alpha-ergosta-8,14,24(28)-trien-3beta-ol <=> 4alpha-Methylfecosterol. 4alpha-Methyl-5alpha-ergosta-8,14,24(28)-trien-3beta-ol + NADPH + H+ <=> 4alpha-Methylfecosterol + NADP+ (R07483, EC 1.3.1.70). Catalysed by Delta14-sterol reductase: I302_105723.
  Delta7-Avenasterol <=> 5-Dehydroavenasterol. Delta7-Avenasterol + 2 Ferrocytochrome b5 + Oxygen + 2 H+ <=> 5-Dehydroavenasterol + 2 Ferricytochrome b5 + 2 H2O (R07486, EC 1.14.19.20). Catalysed by Delta7-sterol 5-desaturase: I302_103243.
  3-Oxopropanoate <=> 3-Hydroxypropanoate. 3-Hydroxypropanoate + NADP+ <=> 3-Oxopropanoate + NADPH + H+ (R09289, EC 1.1.1.-). Catalysed by 3-hydroxy acid dehydrogenase / malonic semialdehyde reductase: I302_100027 (30207798), I302_105303 (30212990).
  (3S)-Citramalyl-CoA <=> Acetyl-CoA + Pyruvate (R00237, EC 4.1.3.25). Catalysed by (S)-citramalyl-CoA lyase: I302_105535 (30213217).
  Lathosterol <=> 7-Dehydrocholesterol. Lathosterol + 2 Ferrocytochrome b5 + Oxygen + 2 H+ <=> 7-Dehydrocholesterol + 2 Ferricytochrome b5 + 2 H2O (R07215, EC 1.14.19.20). Catalysed by Delta7-sterol 5-desaturase: I302_103243.
  OPC8-CoA <=> trans-2-Enoyl-OPC8-CoA. OPC8-CoA + FAD <=> trans-2-Enoyl-OPC8-CoA + FADH2 (R07888, EC 1.3.3.6). Catalysed by acyl-CoA oxidase: I302_107251.
  3-Oxo-OPC8-CoA <=> OPC6-CoA. OPC6-CoA + Acetyl-CoA <=> CoA + 3-Oxo-OPC8-CoA (R07891, EC 2.3.1.16). Catalysed by acetyl-CoA acyltransferase 1: I302_103285.

Name of this pathway: Metabolic pathways - Kwoniella bestiolae
KEGG pathway kbi01100
